# 2-Oxocarboxylic acid metabolism - Chlamydia trachomatis L2b/Ams5
KEGG pathway ctlz01210
Organism: Chlamydia trachomatis L2b/Ams5 (Prokaryotes > Bacteria > Chlamydiota > Chlamydia)
Genes are placed on KEGG's reference pathway by orthology. The organism may not use every step.
Class: Pathway map

Reactions
  L-Aspartate => 4-Phospho-L-aspartate. ATP + L-Aspartate <=> ADP + 4-Phospho-L-aspartate (R00480, EC 2.7.2.4). Catalysed by aspartate kinase: L2BAMS5_00376.
  4-Phospho-L-aspartate => L-Aspartate 4-semialdehyde. L-Aspartate 4-semialdehyde + Orthophosphate + NADP+ <=> 4-Phospho-L-aspartate + NADPH + H+ (R02291, EC 1.2.1.11). Catalysed by aspartate-semialdehyde dehydrogenase: L2BAMS5_00377.
  Links 2-Oxoglutarate + L-Phenylalanine and L-Glutamate + Phenylpyruvate. L-Phenylalanine + 2-Oxoglutarate <=> Phenylpyruvate + L-Glutamate (R00694, EC 2.6.1.1). Catalysed by aspartate aminotransferase: L2BAMS5_00670.
  Links 2-Oxoglutarate + L-Tyrosine and L-Glutamate + 3-(4-Hydroxyphenyl)pyruvate. L-Tyrosine + 2-Oxoglutarate <=> 3-(4-Hydroxyphenyl)pyruvate + L-Glutamate (R00734, EC 2.6.1.1). Catalysed by aspartate aminotransferase: L2BAMS5_00670.
  2-Oxoglutarate => Succinyl-CoA. 2-Oxoglutarate + CoA + NAD+ <=> Succinyl-CoA + CO2 + NADH + H+ (R08549, EC 1.2.1.105). Catalysed by 2-oxoglutarate dehydrogenase E1 component: L2BAMS5_00056; dihydrolipoyl dehydrogenase: L2BAMS5_00585; 2-oxoglutarate dehydrogenase E2 component (dihydrolipoamide succinyltransferase): L2BAMS5_00057, L2BAMS5_00415.
  2-Oxoadipate => Glutaryl-CoA. 2-Oxoadipate + CoA + NAD+ <=> Glutaryl-CoA + CO2 + NADH + H+ (R01933, EC 1.2.1.-). Catalysed by dihydrolipoyl dehydrogenase: L2BAMS5_00585; 2-oxoglutarate dehydrogenase E2 component (dihydrolipoamide succinyltransferase): L2BAMS5_00057, L2BAMS5_00415.
  Pyruvate => Acetyl-CoA. Pyruvate + CoA + NAD+ <=> Acetyl-CoA + CO2 + NADH + H+ (R00209, EC 1.2.1.104). Catalysed by pyruvate dehydrogenase E1 component subunit alpha: L2BAMS5_00251; pyruvate dehydrogenase E1 component subunit beta: L2BAMS5_00252; dihydrolipoyl dehydrogenase: L2BAMS5_00585; pyruvate dehydrogenase E2 component (dihydrolipoyllysine-residue acetyltransferase): L2BAMS5_00253.
  3-Methyl-2-oxobutanoic acid => 2-Methylpropanoyl-CoA. 3-Methyl-2-oxobutanoic acid + CoA + NAD+ <=> 2-Methylpropanoyl-CoA + CO2 + NADH + H+ (R01210, EC 1.2.1.25). Catalysed by dihydrolipoyl dehydrogenase: L2BAMS5_00585; 2-oxoisovalerate dehydrogenase E1 component: L2BAMS5_00352.
  (S)-3-Methyl-2-oxopentanoic acid => (S)-2-Methylbutanoyl-CoA. (S)-3-Methyl-2-oxopentanoic acid + CoA + NAD+ <=> (S)-2-Methylbutanoyl-CoA + CO2 + NADH + H+ (R03171, EC 1.2.1.25). Catalysed by dihydrolipoyl dehydrogenase: L2BAMS5_00585; 2-oxoisovalerate dehydrogenase E1 component: L2BAMS5_00352.
  Oxaloacetate <=> L-Aspartate. L-Aspartate + 2-Oxoglutarate <=> Oxaloacetate + L-Glutamate (R00355, EC 2.6.1.1). Catalysed by aspartate aminotransferase: L2BAMS5_00670.
  4-Methyl-2-oxopentanoate => 3-Methylbutanoyl-CoA. 4-Methyl-2-oxopentanoate + CoA + NAD+ <=> 3-Methylbutanoyl-CoA + CO2 + NADH + H+ (R01651, EC 1.2.1.25). Catalysed by dihydrolipoyl dehydrogenase: L2BAMS5_00585; 2-oxoisovalerate dehydrogenase E1 component: L2BAMS5_00352.

Modules complete in this genome
  Citrate cycle, second carbon oxidation, 2-oxoglutarate => oxaloacetate (M00011)
  Pyruvate oxidation, pyruvate => acetyl-CoA (M00307)
